One subsystem of Model Exported from COBRA Toolbox (emilpaulitz/PCM), a genome-scale metabolic model of Arabidopsis thaliana: 9 reactions and 4 genes.
The model file names no subsystems; reactions are grouped by the subsystem or pathway that their identifiers have in BiGG, VMH, KEGG or MetaCyc, so a group may be only a fragment of its pathway.

- O2 + 0.306794 prot_standard + 2 Ascorbate -> 2 H2O + 2 Dehydroascorbate in the chloroplast. L-ascorbate:oxygen oxidoreductase, no gene assigned. Imported from aragem model, gpr from Uniprot
- 2 Glutathione + Dehydroascorbate + 7.93404e-05 prot_Q8LE52 -> Glutathione disulfide + Ascorbate in the chloroplast. glutathione:dehydroascorbate oxidoreductase, encoded by DHAR3 [At5g16710]. Imported from aragem model, gpr from Uniprot
- Hydrogen peroxide + Ascorbate + 0.0183956 prot_Q42593 -> 2 H2O + Dehydroascorbate in the chloroplast. L-ascorbate:hydrogen-peroxide oxidoreductase, encoded by TAPX [At1g77490].
- Ascorbate + Dehydroascorbate + 0.0183956 prot_Q42593 -> 2 Monodehydroascorbate in the chloroplast. (reversible), encoded by TAPX [At1g77490].
- H+ + NADH + 2 Monodehydroascorbate + 0.0740306 prot_P92947 -> NAD+ + 2 Ascorbate in the chloroplast. NADH:monodehydroascorbate oxidoreductase, encoded by MDAR6 [At1g63940].
- Hydrogen peroxide + Ascorbate + 0.0161267 prot_Q42592 -> 2 H2O + Dehydroascorbate in the chloroplast. L-ascorbate:hydrogen-peroxide oxidoreductase, encoded by SAPX [At4g08390].
- Ascorbate + Dehydroascorbate + 0.0161267 prot_Q42592 -> 2 Monodehydroascorbate in the chloroplast. (reversible), encoded by SAPX [At4g08390].
- 2 Monodehydroascorbate + 0.483145 prot_Q42593 -> Ascorbate + Dehydroascorbate in the chloroplast. rxn02280, encoded by TAPX [At1g77490].
- 2 Monodehydroascorbate + 0.423553 prot_Q42592 -> Ascorbate + Dehydroascorbate in the chloroplast. rxn02280, encoded by SAPX [At4g08390].

Genes: MDAR6, TAPX, SAPX, DHAR3

Subsystem: Ascorbate and aldarate metabolism